fatty acid biosynthesis initiation (type I) in an organism or community that the file does not name
Subsystem of filtered-Reactions.tbl (DriesClose/Validation-PaRMMoSaHN), a genome-scale metabolic model of an organism or community that the file does not name. It holds 35 reactions and 6 genes.

reaction | equation | compartment | EC | gene rule | PMID
Acetyl-CoA:carbon-dioxide ligase (ADP-forming) | ATP + H2CO3 + Acetyl-CoA → Phosphate + H+ + ADP + Malonyl-CoA | cytosol | 6.4.1.2 | HFBJIN_05850 | -
Malonyl-CoA:[acyl-carrier-protein] S-malonyltransferase | Malonyl-CoA + ACP → CoA + Malonyl-acyl-carrierprotein- | cytosol | 2.3.1.86 | HFBJIN_10905 | -
Octanoyl-[acyl-carrier protein]:malonyl-[acyl-carrier-protein] C-acyltransferase (decarboxylating) | H+ + Octanoyl-ACP + Malonyl-acyl-carrierprotein- → CO2 + 3-oxodecanoyl-acp + ACP | cytosol | 2.3.1.179, 2.3.1.41 | HFBJIN_05810 or HFBJIN_05830 or HFBJIN_10905 or HFBJIN_20365 | -
(3R)-3-Hydroxydecanoyl-[acyl-carrier-protein]:NADP+ oxidoreductase | H+ + NADPH + 3-oxodecanoyl-acp → NADP + (R)-3-Hydroxydecanoyl-[acyl-carrier protein] | cytosol | 2.3.1.86 | HFBJIN_10905 | -
(3R)-3-Hydroxybutanoyl-[acyl-carrier-protein] hydro-lyase | (R)-3-Hydroxydecanoyl-[acyl-carrier protein] ⇌ H2O + (2E)-Decenoyl-[acp] | cytosol | 2.3.1.86 | HFBJIN_10905 | -
Decanoyl-[acyl-carrier protein]:malonyl-CoA C-acyltransferase(decarboxylating, oxoacyl- and enoyl-reducing) | H+ + NADH + (2E)-Decenoyl-[acp] → NAD + Decanoyl-ACP | cytosol | 1.3.1.9 | HFBJIN_10850 or HFBJIN_10905 | -
Decanoyl-[acyl-carrier protein]:malonyl-[acyl-carrier-protein] C-acyltransferase (decarboxylating) | H+ + Decanoyl-ACP + Malonyl-acyl-carrierprotein- → CO2 + 3-oxododecanoyl-acp + ACP | cytosol | 2.3.1.179, 2.3.1.41 | HFBJIN_05810 or HFBJIN_05830 or HFBJIN_10905 or HFBJIN_20365 | -
(3R)-3-Hydroxydodecanoyl-[acyl-carrier-protein]:NADP+ oxidoreductase | NADP + D-3-Hydroxydodecanoyl-[acp] ⇌ H+ + NADPH + 3-oxododecanoyl-acp | cytosol | 2.3.1.86 | HFBJIN_10905 | -
acetyl-CoA:[acyl-carrier-protein] S-acetyltransferase | Acetyl-CoA + ACP ⇌ CoA + Acetyl-ACP | cytosol | 2.3.1.180 | HFBJIN_05810 or HFBJIN_10905 | -
Acyl-[acyl-carrier-protein]:malonyl-[acyl-carrier-protein] C-acyltransferase (decarboxylating) | H+ + Malonyl-acyl-carrierprotein- + Acetyl-ACP → CO2 + Acetoacetyl-ACP + ACP | cytosol | 2.3.1.179, 2.3.1.41 | HFBJIN_05810 or HFBJIN_05830 or HFBJIN_10905 or HFBJIN_20365 | -
(3R)-3-Hydroxybutanoyl-[acyl-carrier protein]:NADP+ oxidoreductase | NADP + (R)-3-Hydroxybutanoyl-[acyl-carrier protein] ⇌ H+ + NADPH + Acetoacetyl-ACP | cytosol | 2.3.1.86 | HFBJIN_10905 | -
Decanoyl-[acyl-carrier protein]:malonyl-CoA C-acyltransferase(decarboxylating, oxoacyl- and enoyl-reducing and thioester-hydrolysing) | H+ + NADPH + (2E)-Decenoyl-[acp] → NADP + Decanoyl-ACP | cytosol | 2.3.1.86, 2.3.1.85 | HFBJIN_10905 | -
Tetradecanoyl-[acyl-carrier protein]:malonyl-[acyl-carrier-protein] C-acyltransferase (decarboxylating) | H+ + Myristoyl-ACP + Malonyl-acyl-carrierprotein- → CO2 + 3-oxohexadecanoyl-acp + ACP | cytosol | 2.3.1.179, 2.3.1.41 | HFBJIN_05810 or HFBJIN_05830 or HFBJIN_10905 or HFBJIN_20365 | -
(3R)-3-Hydroxypalmitoyl-[acyl-carrier-protein]:NADP+ oxidoreductase | NADP + R-3-hydroxypalmitoyl-acyl-carrierprotein- ⇌ H+ + NADPH + 3-oxohexadecanoyl-acp | cytosol | 2.3.1.86 | HFBJIN_10905 | -
dodecanoyl-[acyl-carrier-protein]:malonyl-[acyl-carrier-protein] C-acyltransferase (decarboxylating) | H+ + Dodecanoyl-ACP + Malonyl-acyl-carrierprotein- → CO2 + 3-oxotetradecanoyl-acp + ACP | cytosol | 2.3.1.179, 2.3.1.41 | HFBJIN_05810 or HFBJIN_05830 or HFBJIN_10905 or HFBJIN_20365 | -
(3R)-3-Hydroxytetradecanoyl-[acyl-carrier-protein]:NADP+ oxidoreductase | NADP + HMA ⇌ H+ + NADPH + 3-oxotetradecanoyl-acp | cytosol | 2.3.1.86 | HFBJIN_10905 | -
butyryl-[acyl-carrier protein]:malonyl-[acyl-carrier-protein] C-acyltransferase (decarboxylating) | H+ + Butyryl-ACP + Malonyl-acyl-carrierprotein- → CO2 + 3-Oxohexanoyl-[acp] + ACP | cytosol | 2.3.1.179, 2.3.1.41 | HFBJIN_05810 or HFBJIN_05830 or HFBJIN_10905 or HFBJIN_20365 | -
(3R)-3-Hydroxyhexanoyl-[acyl-carrier-protein]:NADP+ oxidoreductase | NADP + D-3-Hydroxyhexanoyl-[acp] ⇌ H+ + NADPH + 3-Oxohexanoyl-[acp] | cytosol | 2.3.1.86 | HFBJIN_10905 | -
hexanoyl-[acyl-carrier protein]:malonyl-[acyl-carrier-protein] C-acyltransferase (decarboxylating) | H+ + Hexanoyl-ACP + Malonyl-acyl-carrierprotein- → CO2 + 3-oxooctanoyl-acp + ACP | cytosol | 2.3.1.179, 2.3.1.41 | HFBJIN_05810 or HFBJIN_05830 or HFBJIN_10905 or HFBJIN_20365 | -
(3R)-3-Hydroxyoctanoyl-[acyl-carrier-protein]:NADP+ oxidoreductase | NADP + (R)-3-Hydroxyoctanoyl-[acyl-carrier protein] ⇌ H+ + NADPH + 3-oxooctanoyl-acp | cytosol | 2.3.1.86 | HFBJIN_10905 | -
Butyryl-[acyl-carrier protein]:malonyl-CoA C-acyltransferase(decarboxylating, oxoacyl- and enoyl-reducing) | H+ + NADH + But-2-enoyl-[acyl-carrier protein] → NAD + Butyryl-ACP | cytosol | 1.3.1.9 | HFBJIN_10850 or HFBJIN_10905 | -
Dodecanoyl-[acyl-carrier protein]:malonyl-CoA C-acyltransferase(decarboxylating, oxoacyl- and enoyl-reducing) | H+ + NADH + (2E)-Dodecenoyl-[acp] → NAD + Dodecanoyl-ACP | cytosol | 1.3.1.9 | HFBJIN_10850 or HFBJIN_10905 | -
(3R)-3-Hydroxybutanoyl-[acyl-carrier-protein] hydro-lyase | D-3-Hydroxyhexanoyl-[acp] ⇌ H2O + (2E)-Hexenoyl-[acp] | cytosol | 2.3.1.86 | HFBJIN_10905 | -
Hexanoyl-[acyl-carrier protein]:malonyl-CoA C-acyltransferase(decarboxylating, oxoacyl- and enoyl-reducing) | H+ + NADH + (2E)-Hexenoyl-[acp] → NAD + Hexanoyl-ACP | cytosol | 1.3.1.9 | HFBJIN_10850 or HFBJIN_10905 | -
Hexanoyl-[acyl-carrier protein]:oxoacyl- and enoyl-reducing and thioester-hydrolysing) | H+ + NADPH + (2E)-Hexenoyl-[acp] → NADP + Hexanoyl-ACP | cytosol | 2.3.1.86, 2.3.1.85 | HFBJIN_10905 | -
(3R)-3-Hydroxypalmitoyl-[acyl-carrier-protein] hydro-lyase | R-3-hydroxypalmitoyl-acyl-carrierprotein- ⇌ H2O + (2E)-Hexadecenoyl-[acp] | cytosol | 2.3.1.86 | HFBJIN_10905 | -
Hexadecanoyl-[acyl-carrier protein]:malonyl-CoA C-acyltransferase(decarboxylating, oxoacyl- and enoyl-reducing) | H+ + NADH + (2E)-Hexadecenoyl-[acp] → NAD + hexadecanoyl-acp | cytosol | 1.3.1.9 | HFBJIN_10850 or HFBJIN_10905 | -
Hexadecanoyl-[acyl-carrier protein:malonyl-CoA C-acyltransferase(decarboxylating, oxoacyl- and enoyl-reducing and thioester-hydrolysing) | H+ + NADPH + (2E)-Hexadecenoyl-[acp] → NADP + hexadecanoyl-acp | cytosol | 2.3.1.86, 2.3.1.85 | HFBJIN_10905 | -
(3R)-3-Hydroxybutanoyl-[acyl-carrier-protein] hydro-lyase | (R)-3-Hydroxyoctanoyl-[acyl-carrier protein] → H2O + (2E)-Octenoyl-[acp] | cytosol | 2.3.1.86 | HFBJIN_10905 | -
Octanoyl-[acyl-carrier protein]:malonyl-CoA C-acyltransferase(decarboxylating, oxoacyl- and enoyl-reducing) | H+ + NADH + (2E)-Octenoyl-[acp] → NAD + Octanoyl-ACP | cytosol | 1.3.1.9 | HFBJIN_10850 or HFBJIN_10905 | -
Octanoyl-[acyl-carrier protein]:malonyl-CoA C-acyltransferase(decarboxylating, oxoacyl- and enoyl-reducing and thioester-hydrolysing) | H+ + NADPH + (2E)-Octenoyl-[acp] → NADP + Octanoyl-ACP | cytosol | 2.3.1.86, 2.3.1.85 | HFBJIN_10905 | -
(3R)-3-Hydroxypalmitoyl-[acyl-carrier-protein] hydro-lyase | HMA ⇌ H2O + (2E)-Tetradecenoyl-[acp] | cytosol | 2.3.1.86 | HFBJIN_10905 | -
Tetradecanoyl-[acyl-carrier protein]:malonyl-CoA C-acyltransferase(decarboxylating, oxoacyl- and enoyl-reducing) | H+ + NADH + (2E)-Tetradecenoyl-[acp] → NAD + Myristoyl-ACP | cytosol | 1.3.1.9 | HFBJIN_10850 or HFBJIN_10905 | -
Tetradecanoyl-[acyl-carrier protein]:malonyl-CoA C-acyltransferase(decarboxylating, oxoacyl- and enoyl-reducing and thioester-hydrolysing) | H+ + NADPH + (2E)-Tetradecenoyl-[acp] → NADP + Myristoyl-ACP | cytosol | 2.3.1.86, 2.3.1.85 | HFBJIN_10905 | -
Dodecanoyl-[acyl-carrier protein]: malonyl-CoA C-acyltransferase(decarboxylating, oxoacyl- and enoyl-reducing and thioester-hydrolysing) | H+ + NADPH + (2E)-Dodecenoyl-[acp] → NADP + Dodecanoyl-ACP | cytosol | 2.3.1.86, 2.3.1.85 | HFBJIN_10905 | -